# Biosynthesis of amino acids - Xanthomonas campestris pv. campestris 8004
KEGG pathway xcb01230
Organism: Xanthomonas campestris pv. campestris 8004 (Prokaryotes > Bacteria > other Gammaproteobacteria > Xanthomonas)
Derived from the reference map by orthology, which does not show that the pathway is active here.
Class: Pathway map

## Valine/isoleucine biosynthesis, pyruvate => valine / 2-oxobutanoate => isoleucine (module M00019, complete in this genome)
Step 1: Pyruvate => (S)-2-Acetolactate. (S)-2-Acetolactate + CO2 <=> 2 Pyruvate (R00226, EC 2.2.1.6). Catalysed by acetolactate synthase I/II/III large subunit: XC_0840; acetolactate synthase II small subunit: XC_0839.
Step 2: (S)-2-Acetolactate <=> 3-Hydroxy-3-methyl-2-oxobutanoic acid (R05071, EC 1.1.1.86). Catalysed by ketol-acid reductoisomerase: XC_0841.
Step 3: 3-Hydroxy-3-methyl-2-oxobutanoic acid => (R)-2,3-Dihydroxy-3-methylbutanoate. (R)-2,3-Dihydroxy-3-methylbutanoate + NADP+ <=> 3-Hydroxy-3-methyl-2-oxobutanoic acid + NADPH + H+ (R04440, EC 1.1.1.86). Catalysed by ketol-acid reductoisomerase: XC_0841.
Alternative to steps 2-3: (S)-2-Acetolactate => (R)-2,3-Dihydroxy-3-methylbutanoate. (R)-2,3-Dihydroxy-3-methylbutanoate + NADP+ <=> (S)-2-Acetolactate + NADPH + H+ (R04439, EC 1.1.1.86). Catalysed by ketol-acid reductoisomerase: XC_0841.
Step 4: (R)-2,3-Dihydroxy-3-methylbutanoate => 3-Methyl-2-oxobutanoic acid. (R)-2,3-Dihydroxy-3-methylbutanoate <=> 3-Methyl-2-oxobutanoic acid + H2O (R04441, EC 4.2.1.9). Catalysed by dihydroxy-acid dehydratase: XC_0356.
Step 5: 3-Methyl-2-oxobutanoic acid <=> L-Valine. L-Valine + 2-Oxoglutarate <=> 3-Methyl-2-oxobutanoic acid + L-Glutamate (R01214, EC 2.6.1.42). Catalysed by branched-chain amino acid aminotransferase: XC_3380.
Step 6: New starting compound: 2-Oxobutanoate => (S)-2-Aceto-2-hydroxybutanoate. Pyruvate + 2-Oxobutanoate <=> (S)-2-Aceto-2-hydroxybutanoate + CO2 (R08648, EC 2.2.1.6). Catalysed by acetolactate synthase I/II/III large subunit: XC_0840; acetolactate synthase II small subunit: XC_0839.
Step 7: (S)-2-Aceto-2-hydroxybutanoate <=> (R)-3-Hydroxy-3-methyl-2-oxopentanoate (R05069, EC 1.1.1.86). Catalysed by ketol-acid reductoisomerase: XC_0841.
Step 8: (R)-3-Hydroxy-3-methyl-2-oxopentanoate => (R)-2,3-Dihydroxy-3-methylpentanoate. (R)-2,3-Dihydroxy-3-methylpentanoate + NADP+ <=> (R)-3-Hydroxy-3-methyl-2-oxopentanoate + NADPH + H+ (R05068, EC 1.1.1.86). Catalysed by ketol-acid reductoisomerase: XC_0841.
Step 9: (R)-2,3-Dihydroxy-3-methylpentanoate => (S)-3-Methyl-2-oxopentanoic acid. (R)-2,3-Dihydroxy-3-methylpentanoate <=> (S)-3-Methyl-2-oxopentanoic acid + H2O (R05070, EC 4.2.1.9). Catalysed by dihydroxy-acid dehydratase: XC_0356.
Step 10: (S)-3-Methyl-2-oxopentanoic acid <=> L-Isoleucine. L-Isoleucine + 2-Oxoglutarate <=> (S)-3-Methyl-2-oxopentanoic acid + L-Glutamate (R02199, EC 2.6.1.42). Catalysed by branched-chain amino acid aminotransferase: XC_3380.

## Lysine biosynthesis, succinyl-DAP pathway, aspartate => lysine (module M00016, complete in this genome)
Step 1: L-Aspartate => 4-Phospho-L-aspartate. ATP + L-Aspartate <=> ADP + 4-Phospho-L-aspartate (R00480, EC 2.7.2.4). Catalysed by bifunctional aspartokinase / homoserine dehydrogenase 1: XC_2389; bifunctional diaminopimelate decarboxylase / aspartate kinase: XC_1372.
Step 2: 4-Phospho-L-aspartate => L-Aspartate 4-semialdehyde. L-Aspartate 4-semialdehyde + Orthophosphate + NADP+ <=> 4-Phospho-L-aspartate + NADPH + H+ (R02291, EC 1.2.1.11). Catalysed by aspartate-semialdehyde dehydrogenase: XC_1569.
Step 3: L-Aspartate 4-semialdehyde => (2S,4S)-4-Hydroxy-2,3,4,5-tetrahydrodipicolinate. L-Aspartate 4-semialdehyde + Pyruvate <=> (2S,4S)-4-Hydroxy-2,3,4,5-tetrahydrodipicolinate + H2O (R10147, EC 4.3.3.7). Catalysed by 4-hydroxy-tetrahydrodipicolinate synthase: XC_2493.
Step 4: (2S,4S)-4-Hydroxy-2,3,4,5-tetrahydrodipicolinate => 2,3,4,5-Tetrahydrodipicolinate. 2,3,4,5-Tetrahydrodipicolinate + NAD+ + H2O <=> (2S,4S)-4-Hydroxy-2,3,4,5-tetrahydrodipicolinate + NADH + H+ (R04198, EC 1.17.1.8). Catalysed by 4-hydroxy-tetrahydrodipicolinate reductase: XC_2349. Alternatively: 2,3,4,5-Tetrahydrodipicolinate + NADP+ + H2O <=> (2S,4S)-4-Hydroxy-2,3,4,5-tetrahydrodipicolinate + NADPH + H+ (R04199, EC 1.17.1.8). Catalysed by 4-hydroxy-tetrahydrodipicolinate reductase: XC_2349.
Step 5: 2,3,4,5-Tetrahydrodipicolinate => N-Succinyl-2-L-amino-6-oxoheptanedioate. Succinyl-CoA + 2,3,4,5-Tetrahydrodipicolinate + H2O <=> CoA + N-Succinyl-2-L-amino-6-oxoheptanedioate (R04365, EC 2.3.1.117). Catalysed by 2,3,4,5-tetrahydropyridine-2,6-dicarboxylate N-succinyltransferase: XC_2854.
Step 6: N-Succinyl-2-L-amino-6-oxoheptanedioate => N-Succinyl-LL-2,6-diaminoheptanedioate. N-Succinyl-LL-2,6-diaminoheptanedioate + 2-Oxoglutarate <=> N-Succinyl-2-L-amino-6-oxoheptanedioate + L-Glutamate (R04475, EC 2.6.1.17). Catalysed by acetylornithine/N-succinyldiaminopimelate aminotransferase: XC_0882.
Step 7: N-Succinyl-LL-2,6-diaminoheptanedioate => LL-2,6-Diaminoheptanedioate. N-Succinyl-LL-2,6-diaminoheptanedioate + H2O <=> Succinate + LL-2,6-Diaminoheptanedioate (R02734, EC 3.5.1.18). Catalysed by succinyl-diaminopimelate desuccinylase: XC_2851.
Step 8: LL-2,6-Diaminoheptanedioate <=> meso-2,6-Diaminoheptanedioate (R02735, EC 5.1.1.7). Catalysed by diaminopimelate epimerase: XC_0662.
Step 9: meso-2,6-Diaminoheptanedioate => L-Lysine. meso-2,6-Diaminoheptanedioate <=> L-Lysine + CO2 (R00451, EC 4.1.1.20). Catalysed by diaminopimelate decarboxylase: XC_1103; bifunctional diaminopimelate decarboxylase / aspartate kinase: XC_1372.

## Histidine biosynthesis, PRPP => histidine (module M00026, complete in this genome)
Step 1: 5-Phospho-alpha-D-ribose 1-diphosphate => 1-(5-Phospho-D-ribosyl)-ATP. 1-(5-Phospho-D-ribosyl)-ATP + Diphosphate <=> ATP + 5-Phospho-alpha-D-ribose 1-diphosphate (R01071, EC 2.4.2.17). Catalysed by ATP phosphoribosyltransferase: XC_2381.
Step 2: 1-(5-Phospho-D-ribosyl)-ATP => Phosphoribosyl-AMP. 1-(5-Phospho-D-ribosyl)-ATP + H2O <=> Phosphoribosyl-AMP + Diphosphate (R04035, EC 3.6.1.31). Catalysed by phosphoribosyl-AMP cyclohydrolase / phosphoribosyl-ATP pyrophosphohydrolase: XC_2374.
Step 3: Phosphoribosyl-AMP => 5-(5-Phospho-D-ribosylaminoformimino)-1-(5-phosphoribosyl)-imidazole-4-carboxamide. Phosphoribosyl-AMP + H2O <=> 5-(5-Phospho-D-ribosylaminoformimino)-1-(5-phosphoribosyl)-imidazole-4-carboxamide (R04037, EC 3.5.4.19). Catalysed by phosphoribosyl-AMP cyclohydrolase / phosphoribosyl-ATP pyrophosphohydrolase: XC_2374.
Step 4: 5-(5-Phospho-D-ribosylaminoformimino)-1-(5-phosphoribosyl)-imidazole-4-carboxamide <=> N-(5'-Phospho-D-1'-ribulosylformimino)-5-amino-1-(5''-phospho-D-ribosyl)-4-imidazolecarboxamide (R04640, EC 5.3.1.16). Catalysed by phosphoribosylformimino-5-aminoimidazole carboxamide ribotide isomerase: XC_2376.
Step 5: N-(5'-Phospho-D-1'-ribulosylformimino)-5-amino-1-(5''-phospho-D-ribosyl)-4-imidazolecarboxamide => D-erythro-1-(Imidazol-4-yl)glycerol 3-phosphate. N-(5'-Phospho-D-1'-ribulosylformimino)-5-amino-1-(5''-phospho-D-ribosyl)-4-imidazolecarboxamide + L-Glutamine <=> D-erythro-1-(Imidazol-4-yl)glycerol 3-phosphate + 1-(5'-Phosphoribosyl)-5-amino-4-imidazolecarboxamide + L-Glutamate (R04558, EC 4.3.2.10). Catalysed by imidazole glycerol-phosphate synthase subunit HisF: XC_2375; imidazole glycerol-phosphate synthase subunit HisH: XC_2377.
Step 6: D-erythro-1-(Imidazol-4-yl)glycerol 3-phosphate => 3-(Imidazol-4-yl)-2-oxopropyl phosphate. D-erythro-1-(Imidazol-4-yl)glycerol 3-phosphate <=> 3-(Imidazol-4-yl)-2-oxopropyl phosphate + H2O (R03457, EC 4.2.1.19). Catalysed by imidazoleglycerol-phosphate dehydratase / histidinol-phosphatase: XC_2378.
Step 7: 3-(Imidazol-4-yl)-2-oxopropyl phosphate => L-Histidinol phosphate. L-Histidinol phosphate + 2-Oxoglutarate <=> 3-(Imidazol-4-yl)-2-oxopropyl phosphate + L-Glutamate (R03243, EC 2.6.1.9). Catalysed by histidinol-phosphate aminotransferase: XC_0889, XC_2379, XC_2665.
Step 8: L-Histidinol phosphate => L-Histidinol. L-Histidinol phosphate + H2O <=> L-Histidinol + Orthophosphate (R03013, EC 3.1.3.15). Catalysed by imidazoleglycerol-phosphate dehydratase / histidinol-phosphatase: XC_2378.
Step 9: L-Histidinol => L-Histidinal. L-Histidinol + NAD+ <=> L-Histidinal + NADH + H+ (R03012, EC 1.1.1.23). Catalysed by histidinol dehydrogenase: XC_2380.
Step 10: L-Histidinal => L-Histidine. L-Histidinal + H2O + NAD+ <=> L-Histidine + NADH + H+ (R01163, EC 1.1.1.23). Catalysed by histidinol dehydrogenase: XC_2380.

## Arginine biosynthesis, glutamate => acetylcitrulline => arginine (module M00845, complete in this genome)
Step 1: L-Glutamate => N-Acetyl-L-glutamate. Acetyl-CoA + L-Glutamate <=> CoA + N-Acetyl-L-glutamate (R00259, EC 2.3.1.1). Catalysed by bifunctional N-acetylglutamate synthase/kinase: XC_1873.
Step 2: N-Acetyl-L-glutamate => N-Acetyl-L-glutamate 5-phosphate. ATP + N-Acetyl-L-glutamate <=> ADP + N-Acetyl-L-glutamate 5-phosphate (R02649, EC 2.7.2.8). Catalysed by bifunctional N-acetylglutamate synthase/kinase: XC_1873.
Step 3: N-Acetyl-L-glutamate 5-phosphate => N-Acetyl-L-glutamate 5-semialdehyde. N-Acetyl-L-glutamate 5-semialdehyde + Orthophosphate + NADP+ <=> N-Acetyl-L-glutamate 5-phosphate + NADPH + H+ (R03443, EC 1.2.1.38). Catalysed by N-acetyl-gamma-glutamyl-phosphate reductase: XC_1875.
Step 4: N-Acetyl-L-glutamate 5-semialdehyde => N-Acetylornithine. N-Acetylornithine + 2-Oxoglutarate <=> N-Acetyl-L-glutamate 5-semialdehyde + L-Glutamate (R02283, EC 2.6.1.11). Catalysed by acetylornithine/N-succinyldiaminopimelate aminotransferase: XC_0882.
Step 5: N-Acetylornithine + Carbamoyl phosphate => N-Acetyl-L-citrulline. Carbamoyl phosphate + N-Acetylornithine <=> Orthophosphate + N-Acetyl-L-citrulline (R07245, EC 2.1.3.9). Catalysed by N-acetylornithine carbamoyltransferase: XC_1869.
Step 6: N-Acetyl-L-citrulline => L-Citrulline. N-Acetyl-L-citrulline + H2O <=> Acetate + L-Citrulline (R09107, EC 3.5.1.16). Catalysed by acetylornithine deacetylase: XC_1872.
Step 7: L-Citrulline + L-Aspartate => N-(L-Arginino)succinate. ATP + L-Citrulline + L-Aspartate <=> AMP + Diphosphate + N-(L-Arginino)succinate (R01954, EC 6.3.4.5). Catalysed by argininosuccinate synthase: XC_1871.
Step 8: N-(L-Arginino)succinate => L-Arginine + Fumarate. N-(L-Arginino)succinate <=> Fumarate + L-Arginine (R01086, EC 4.3.2.1). Catalysed by argininosuccinate lyase: XC_1876.

## Shikimate pathway, phosphoenolpyruvate + erythrose-4P => chorismate (module M00022, complete in this genome)
Step 1: Phosphoenolpyruvate + D-Erythrose 4-phosphate => 2-Dehydro-3-deoxy-D-arabino-heptonate 7-phosphate. Phosphoenolpyruvate + D-Erythrose 4-phosphate + H2O <=> 2-Dehydro-3-deoxy-D-arabino-heptonate 7-phosphate + Orthophosphate (R01826, EC 2.5.1.54). Catalysed by 3-deoxy-7-phosphoheptulonate synthase: XC_0548, XC_3313.
Step 2: 2-Dehydro-3-deoxy-D-arabino-heptonate 7-phosphate => 3-Dehydroquinate. 2-Dehydro-3-deoxy-D-arabino-heptonate 7-phosphate <=> 3-Dehydroquinate + Orthophosphate (R03083, EC 4.2.3.4). Catalysed by 3-dehydroquinate synthase: XC_1268.
Step 3: 3-Dehydroquinate => 3-Dehydroshikimate. 3-Dehydroquinate <=> 3-Dehydroshikimate + H2O (R03084, EC 4.2.1.10). Catalysed by 3-dehydroquinate dehydratase I: XC_4173; 3-dehydroquinate dehydratase II: XC_0530.
Step 4: 3-Dehydroshikimate => Shikimate. Shikimate + NADP+ <=> 3-Dehydroshikimate + NADPH + H+ (R02413, EC 1.1.1.25). Catalysed by shikimate dehydrogenase: XC_4041.
Step 5: Shikimate => Shikimate 3-phosphate. ATP + Shikimate <=> ADP + Shikimate 3-phosphate (R02412, EC 2.7.1.71). Catalysed by shikimate kinase: XC_1269.
Step 6: Shikimate 3-phosphate => 5-O-(1-Carboxyvinyl)-3-phosphoshikimate. Phosphoenolpyruvate + Shikimate 3-phosphate <=> Orthophosphate + 5-O-(1-Carboxyvinyl)-3-phosphoshikimate (R03460, EC 2.5.1.19). Catalysed by 3-phosphoshikimate 1-carboxyvinyltransferase: XC_2643.
Step 7: 5-O-(1-Carboxyvinyl)-3-phosphoshikimate => Chorismate. 5-O-(1-Carboxyvinyl)-3-phosphoshikimate <=> Chorismate + Orthophosphate (R01714, EC 4.2.3.5). Catalysed by chorismate synthase: XC_1567.

## Tryptophan biosynthesis, chorismate => tryptophan (module M00023, complete in this genome)
Step 1: Chorismate => Anthranilate. Chorismate + Ammonia <=> Anthranilate + Pyruvate + H2O (R00985, EC 4.1.3.27). Catalysed by anthranilate synthase component I: XC_0473; anthranilate synthase component II: XC_0481. Alternatively: Chorismate + L-Glutamine <=> Anthranilate + Pyruvate + L-Glutamate (R00986, EC 4.1.3.27). Catalysed by anthranilate synthase component I: XC_0473; anthranilate synthase component II: XC_0481.
Step 2: Anthranilate => N-(5-Phospho-D-ribosyl)anthranilate. N-(5-Phospho-D-ribosyl)anthranilate + Diphosphate <=> Anthranilate + 5-Phospho-alpha-D-ribose 1-diphosphate (R01073, EC 2.4.2.18). Catalysed by anthranilate phosphoribosyltransferase: XC_0483.
Step 3: N-(5-Phospho-D-ribosyl)anthranilate <=> 1-(2-Carboxyphenylamino)-1-deoxy-D-ribulose 5-phosphate (R03509, EC 5.3.1.24). Catalysed by phosphoribosylanthranilate isomerase: XC_1573.
Step 4: 1-(2-Carboxyphenylamino)-1-deoxy-D-ribulose 5-phosphate => Indoleglycerol phosphate. 1-(2-Carboxyphenylamino)-1-deoxy-D-ribulose 5-phosphate <=> Indoleglycerol phosphate + CO2 + H2O (R03508, EC 4.1.1.48). Catalysed by indole-3-glycerol phosphate synthase: XC_0484.
Step 5: Indoleglycerol phosphate => L-Tryptophan. L-Serine + Indoleglycerol phosphate <=> L-Tryptophan + D-Glyceraldehyde 3-phosphate + H2O (R02722, EC 4.2.1.20). Catalysed by tryptophan synthase alpha chain: XC_1577; tryptophan synthase beta chain: XC_1575.

## Glycolysis, core module involving three-carbon compounds (module M00002, complete in this genome)
Step 1: Glycerone phosphate <=> D-Glyceraldehyde 3-phosphate. D-Glyceraldehyde 3-phosphate <=> Glycerone phosphate (R01015, EC 5.3.1.1). Catalysed by triosephosphate isomerase (TIM): XC_1587.
Step 2: D-Glyceraldehyde 3-phosphate <=> 3-Phospho-D-glyceroyl phosphate. D-Glyceraldehyde 3-phosphate + Orthophosphate + NAD+ <=> 3-Phospho-D-glyceroyl phosphate + NADH + H+ (R01061, EC 1.2.1.12). Catalysed by glyceraldehyde 3-phosphate dehydrogenase (phosphorylating): XC_0972.
Step 3: 3-Phospho-D-glyceroyl phosphate <=> 3-Phospho-D-glycerate. ATP + 3-Phospho-D-glycerate <=> ADP + 3-Phospho-D-glyceroyl phosphate (R01512, EC 2.7.2.3). Catalysed by phosphoglycerate kinase: XC_0976.
Step 4: 3-Phospho-D-glycerate <=> 2-Phospho-D-glycerate. 2-Phospho-D-glycerate <=> 3-Phospho-D-glycerate (R01518, EC 5.4.2.11). Catalysed by 2,3-bisphosphoglycerate-dependent phosphoglycerate mutase: XC_1404, XC_3488.
Step 5: 2-Phospho-D-glycerate <=> Phosphoenolpyruvate. 2-Phospho-D-glycerate <=> Phosphoenolpyruvate + H2O (R00658, EC 4.2.1.11). Catalysed by enolase 1/2/3: XC_2531.
Step 6: Phosphoenolpyruvate => Pyruvate. ATP + Pyruvate <=> ADP + Phosphoenolpyruvate (R00200, EC 2.7.1.40). Catalysed by pyruvate kinase: XC_0978.

## Threonine biosynthesis, aspartate => homoserine => threonine (module M00018, complete in this genome)
Step 1: L-Aspartate => 4-Phospho-L-aspartate. Reaction R00480 (XC_2389, XC_1372), as in step 1 of module M00016.
Step 2: 4-Phospho-L-aspartate => L-Aspartate 4-semialdehyde. Reaction R02291 (XC_1569), as in step 2 of module M00016.
Step 3: L-Aspartate 4-semialdehyde => L-Homoserine. L-Homoserine + NAD+ <=> L-Aspartate 4-semialdehyde + NADH + H+ (R01773, EC 1.1.1.3). Catalysed by homoserine dehydrogenase: XC_1253; bifunctional aspartokinase / homoserine dehydrogenase 1: XC_2389. Alternatively: L-Homoserine + NADP+ <=> L-Aspartate 4-semialdehyde + NADPH + H+ (R01775, EC 1.1.1.3). Catalysed by homoserine dehydrogenase: XC_1253; bifunctional aspartokinase / homoserine dehydrogenase 1: XC_2389.
Step 4: L-Homoserine => O-Phospho-L-homoserine. ATP + L-Homoserine <=> ADP + O-Phospho-L-homoserine (R01771, EC 2.7.1.39). Catalysed by homoserine kinase: XC_2388.
Step 5: O-Phospho-L-homoserine => L-Threonine. O-Phospho-L-homoserine + H2O <=> L-Threonine + Orthophosphate (R01466, EC 4.2.3.1). Catalysed by threonine synthase: XC_2386.

## Pentose phosphate pathway, non-oxidative phase, fructose-6P => ribose-5P (module M00007, complete in this genome)
Step 1: D-Fructose 6-phosphate + D-Glyceraldehyde 3-phosphate <=> D-Erythrose 4-phosphate + D-Xylulose 5-phosphate (R01067, EC 2.2.1.1). Catalysed by transketolase: XC_0929.
Step 2: D-Erythrose 4-phosphate + D-Fructose 6-phosphate <=> Sedoheptulose 7-phosphate + D-Glyceraldehyde 3-phosphate. Sedoheptulose 7-phosphate + D-Glyceraldehyde 3-phosphate <=> D-Erythrose 4-phosphate + D-Fructose 6-phosphate (R08575, EC 2.2.1.2). Catalysed by transaldolase: XC_3400.
Step 3: Sedoheptulose 7-phosphate + D-Glyceraldehyde 3-phosphate <=> D-Ribose 5-phosphate + D-Xylulose 5-phosphate (R01641, EC 2.2.1.1). Catalysed by transketolase: XC_0929.
Step 4: D-Xylulose 5-phosphate <=> D-Ribulose 5-phosphate. D-Ribulose 5-phosphate <=> D-Xylulose 5-phosphate (R01529, EC 5.1.3.1). Catalysed by ribulose-phosphate 3-epimerase: XC_0469.
Step 5: D-Ribulose 5-phosphate <=> D-Ribose 5-phosphate. D-Ribose 5-phosphate <=> D-Ribulose 5-phosphate (R01056, EC 5.3.1.6). Catalysed by ribose 5-phosphate isomerase A: XC_0899; ribose 5-phosphate isomerase B: XC_0162.

## Citrate cycle, first carbon oxidation, oxaloacetate => 2-oxoglutarate (module M00010, complete in this genome)
Step 1: Oxaloacetate + Acetyl-CoA => Citrate. Citrate + CoA <=> Acetyl-CoA + H2O + Oxaloacetate (R00351, EC 2.3.3.1, 2.3.3.5). Catalysed by citrate synthase: XC_0944; 2-methylcitrate synthase: XC_3214.
Step 2: Citrate => Isocitrate. Citrate <=> cis-Aconitate + H2O (R01325, EC 4.2.1.3). Catalysed by aconitate hydratase: XC_2329; aconitate hydratase 2 / 2-methylisocitrate dehydratase: XC_2326. Then: Isocitrate <=> cis-Aconitate + H2O (R01900, EC 4.2.1.3). Catalysed by aconitate hydratase: XC_2329; aconitate hydratase 2 / 2-methylisocitrate dehydratase: XC_2326. Alternatively: Citrate <=> Isocitrate (R01324, EC 4.2.1.3). Catalysed by aconitate hydratase: XC_2329; aconitate hydratase 2 / 2-methylisocitrate dehydratase: XC_2326.
Step 3: Isocitrate => 2-Oxoglutarate. Isocitrate + NADP+ <=> Oxalosuccinate + NADPH + H+ (R01899, EC 1.1.1.42). Catalysed by isocitrate dehydrogenase: XC_3854. Then: Oxalosuccinate <=> 2-Oxoglutarate + CO2 (R00268, EC 1.1.1.42). Catalysed by isocitrate dehydrogenase: XC_3854. Alternatively: Isocitrate + NADP+ <=> 2-Oxoglutarate + CO2 + NADPH + H+ (R00267, EC 1.1.1.42). Catalysed by isocitrate dehydrogenase: XC_3854. Alternatively: Isocitrate + NAD+ <=> 2-Oxoglutarate + CO2 + NADH + H+ (R00709, EC 1.1.1.41). Catalysed by isocitrate dehydrogenase (NAD+): XC_3268.

## Phenylalanine biosynthesis, chorismate => phenylpyruvate => phenylalanine (module M00024, complete in this genome)
Step 1: Chorismate <=> Prephenate (R01715, EC 5.4.99.5). Catalysed by chorismate mutase: XC_3676; chorismate mutase / prephenate dehydratase: XC_2644.
Step 2: Prephenate => Phenylpyruvate. Prephenate <=> Phenylpyruvate + H2O + CO2 (R01373, EC 4.2.1.51, 4.2.1.91). Catalysed by cyclohexadienyl dehydratase: XC_0623; chorismate mutase / prephenate dehydratase: XC_2644.
Step 3: Phenylpyruvate => L-Phenylalanine. L-Phenylalanine + 2-Oxoglutarate <=> Phenylpyruvate + L-Glutamate (R00694, EC 2.6.1.57, 2.6.1.9). Catalysed by histidinol-phosphate aminotransferase: XC_0889, XC_2379, XC_2665; aromatic-amino-acid transaminase: XC_0100.

## Tyrosine biosynthesis, chorismate => HPP => tyrosine (module M00025, complete in this genome)
Step 1: Chorismate => Prephenate. Reaction R01715 (XC_3676, XC_2644), as in step 1 of module M00024.
Step 2: Prephenate => 3-(4-Hydroxyphenyl)pyruvate. Prephenate + NAD+ <=> 3-(4-Hydroxyphenyl)pyruvate + CO2 + NADH + H+ (R01728, EC 1.3.1.12). Catalysed by prephenate dehydrogenase: XC_2760.
Step 3: 3-(4-Hydroxyphenyl)pyruvate => L-Tyrosine. L-Tyrosine + 2-Oxoglutarate <=> 3-(4-Hydroxyphenyl)pyruvate + L-Glutamate (R00734, EC 2.6.1.57, 2.6.1.9). Catalysed by histidinol-phosphate aminotransferase: XC_0889, XC_2379, XC_2665; aromatic-amino-acid transaminase: XC_0100.

## Proline biosynthesis, glutamate => proline (module M00015, complete in this genome)
Step 1: L-Glutamate => L-Glutamyl 5-phosphate. ATP + L-Glutamate <=> ADP + L-Glutamyl 5-phosphate (R00239, EC 2.7.2.11). Catalysed by glutamate 5-kinase: XC_1879.
Step 2: L-Glutamyl 5-phosphate => L-Glutamate 5-semialdehyde. L-Glutamate 5-semialdehyde + Orthophosphate + NADP+ <=> L-Glutamyl 5-phosphate + NADPH + H+ (R03313, EC 1.2.1.41). Catalysed by glutamate-5-semialdehyde dehydrogenase: XC_1880.
Step 3: L-Glutamate 5-semialdehyde => (S)-1-Pyrroline-5-carboxylate. L-Glutamate 5-semialdehyde <=> (S)-1-Pyrroline-5-carboxylate + H2O (R03314). Non-enzymatic.
Step 4: (S)-1-Pyrroline-5-carboxylate => L-Proline. L-Proline + NADP+ <=> (S)-1-Pyrroline-5-carboxylate + NADPH + H+ (R01251, EC 1.5.1.2). Catalysed by pyrroline-5-carboxylate reductase: XC_1356.

## Cysteine biosynthesis, homocysteine + serine => cysteine (module M00338, complete in this genome)
Step 1: L-Serine + L-Homocysteine => L-Cystathionine. L-Serine + L-Homocysteine <=> L-Cystathionine + H2O (R01290, EC 4.2.1.22). Catalysed by cystathionine beta-synthase: XC_3636.
Step 2: L-Cystathionine => L-Cysteine. L-Cystathionine + H2O <=> L-Cysteine + Ammonia + 2-Oxobutanoate (R01001, EC 4.4.1.1). Catalysed by cystathionine gamma-lyase: XC_3635.

## Methionine biosynthesis, aspartate => homoserine => methionine (module M00017, partly present)
Step 1: L-Aspartate => 4-Phospho-L-aspartate. Reaction R00480 (XC_2389, XC_1372), as in step 1 of module M00016.
Step 2: 4-Phospho-L-aspartate => L-Aspartate 4-semialdehyde. Reaction R02291 (XC_1569), as in step 2 of module M00016.
Step 3: L-Aspartate 4-semialdehyde => L-Homoserine. Reaction R01773 (XC_1253, XC_2389), as in step 3 of module M00018. Alternatively: Reaction R01775 (XC_1253, XC_2389), as in step 3 of module M00018.
Step 4: L-Homoserine => O-Succinyl-L-homoserine. Succinyl-CoA + L-Homoserine <=> CoA + O-Succinyl-L-homoserine (R01777, EC 2.3.1.46). Catalysed by homoserine O-acetyltransferase/O-succinyltransferase: XC_1251, XC_1889.
Step 5: O-Succinyl-L-homoserine => L-Cystathionine. O-Succinyl-L-homoserine + L-Cysteine <=> L-Cystathionine + Succinate (R03260, EC 2.5.1.48). Catalysed by cystathionine gamma-synthase: XC_1252.
Step 6: From the product of step 3: L-Homoserine => O-Phospho-L-homoserine. Reaction R01771 (XC_2388), as in step 4 of module M00018.
Step 7: O-Phospho-L-homoserine => L-Cystathionine. Reaction R13363. No gene is listed for this step.
Step 8: L-Cystathionine => L-Homocysteine. Reaction R01286. No gene is listed for this step.
Step 9: L-Homocysteine => L-Methionine. 5-Methyltetrahydrofolate + L-Homocysteine <=> Tetrahydrofolate + L-Methionine (R00946, EC 2.1.1.13). Catalysed by 5-methyltetrahydrofolate--homocysteine methyltransferase: XC_2724, XC_2725. Alternatively: 5-Methyltetrahydropteroyltri-L-glutamate + L-Homocysteine <=> Tetrahydropteroyltri-L-glutamate + L-Methionine (R04405, EC 2.1.1.14). Catalysed by 5-methyltetrahydropteroyltriglutamate--homocysteine methyltransferase: XC_0330.

## Isoleucine biosynthesis, pyruvate => 2-oxobutanoate (module M00535, partly present)
Step 1: Pyruvate => (R)-2-Methylmalate. Reaction R07399. No gene is listed for this step.
Step 2: (R)-2-Methylmalate => 2-Methylmaleate. (R)-2-Methylmalate <=> 2-Methylmaleate + H2O (R03896, EC 4.2.1.35). Catalysed by 3-isopropylmalate/(R)-2-methylmalate dehydratase large subunit: XC_0833; 3-isopropylmalate/(R)-2-methylmalate dehydratase small subunit: XC_0834.
Step 3: 2-Methylmaleate => D-erythro-3-Methylmalate. 2-Methylmaleate + H2O <=> D-erythro-3-Methylmalate (R03898, EC 4.2.1.35). Catalysed by 3-isopropylmalate/(R)-2-methylmalate dehydratase large subunit: XC_0833; 3-isopropylmalate/(R)-2-methylmalate dehydratase small subunit: XC_0834.
Step 4: D-erythro-3-Methylmalate => 2-Oxobutanoate. 2-Oxobutanoate + CO2 + NADH + H+ <=> D-erythro-3-Methylmalate + NAD+ (R00994, EC 1.1.1.85). Catalysed by 3-isopropylmalate dehydrogenase: XC_0836.

## Serine biosynthesis, glycerate-3P => serine (module M00020, partly present)
Step 1: 3-Phospho-D-glycerate <=> 3-Phosphonooxypyruvate. 3-Phospho-D-glycerate + NAD+ <=> 3-Phosphonooxypyruvate + NADH + H+ (R01513, EC 1.1.1.95). Catalysed by D-3-phosphoglycerate dehydrogenase / 2-oxoglutarate reductase: XC_0020, XC_2364.
Step 2: 3-Phosphonooxypyruvate <=> O-Phospho-L-serine. O-Phospho-L-serine + 2-Oxoglutarate <=> 3-Phosphonooxypyruvate + L-Glutamate (R04173, EC 2.6.1.52). Catalysed by phosphoserine aminotransferase: XC_2645.
Step 3: O-Phospho-L-serine => L-Serine. Reaction R00582. No gene is listed for this step.

## Further reactions
L-Threonine => 2-Oxobutanoate. L-Threonine <=> 2-Oxobutanoate + Ammonia (R00996, EC 4.3.1.19). Catalysed by threonine dehydratase: XC_0391, XC_0838.
L-Methionine => S-Adenosyl-L-methionine. Orthophosphate + Diphosphate + S-Adenosyl-L-methionine <=> ATP + L-Methionine + H2O (R00177, EC 2.5.1.6). Catalysed by S-adenosylmethionine synthetase: XC_3471.
N-Acetylornithine => L-Ornithine. N-Acetylornithine + H2O <=> Acetate + L-Ornithine (R00669, EC 3.5.1.16). Catalysed by acetylornithine deacetylase: XC_1872.
L-Arginine => L-Ornithine + Urea. L-Arginine + H2O <=> L-Ornithine + Urea (R00551, EC 3.5.3.1). Catalysed by arginase: XC_4015.
D-Fructose 6-phosphate <=> D-Fructose 1,6-bisphosphate. ATP + D-Fructose 6-phosphate <=> ADP + D-Fructose 1,6-bisphosphate (R00756, EC 2.7.1.11). Catalysed by ATP-dependent phosphofructokinase / diphosphate-dependent phosphofructokinase: XC_0872.
D-Fructose 1,6-bisphosphate <=> D-Glyceraldehyde 3-phosphate. D-Fructose 1,6-bisphosphate <=> Glycerone phosphate + D-Glyceraldehyde 3-phosphate (R01068, EC 4.1.2.13). Catalysed by fructose-bisphosphate aldolase, class I: XC_0979.
Prephenate => L-Arogenate. Oxaloacetate + L-Arogenate <=> L-Aspartate + Prephenate (R01731, EC 2.6.1.57). Catalysed by aromatic-amino-acid transaminase: XC_0100.
L-Arogenate => L-Phenylalanine. L-Arogenate <=> L-Phenylalanine + H2O + CO2 (R00691, EC 4.2.1.51, 4.2.1.91). Catalysed by cyclohexadienyl dehydratase: XC_0623; chorismate mutase / prephenate dehydratase: XC_2644.
O-Acetyl-L-serine + Hydrogen sulfide => L-Cysteine. O-Acetyl-L-serine + Hydrogen sulfide <=> L-Cysteine + Acetate (R00897, EC 2.5.1.47). Catalysed by cysteine synthase: XC_0982, XC_3655.
D-Ribose 5-phosphate => 5-Phospho-alpha-D-ribose 1-diphosphate. ATP + D-Ribose 5-phosphate <=> AMP + 5-Phospho-alpha-D-ribose 1-diphosphate (R01049, EC 2.7.6.1). Catalysed by ribose-phosphate pyrophosphokinase: XC_3358.
3-Methyl-2-oxobutanoic acid => alpha-Isopropylmalate. alpha-Isopropylmalate + CoA <=> Acetyl-CoA + 3-Methyl-2-oxobutanoic acid + H2O (R01213, EC 2.3.3.13). Catalysed by 2-isopropylmalate synthase: XC_0837.
alpha-Isopropylmalate => (2R,3S)-3-Isopropylmalate. (2R,3S)-3-Isopropylmalate <=> alpha-Isopropylmalate (R10170, EC 4.2.1.33). Catalysed by 3-isopropylmalate/(R)-2-methylmalate dehydratase large subunit: XC_0833; 3-isopropylmalate/(R)-2-methylmalate dehydratase small subunit: XC_0834.
(2R,3S)-3-Isopropylmalate => 4-Methyl-2-oxopentanoate. (2R,3S)-3-Isopropylmalate + NAD+ <=> 4-Methyl-2-oxopentanoate + CO2 + NADH + H+ (R10052, EC 1.1.1.85). Catalysed by 3-isopropylmalate dehydrogenase: XC_0836.
L-Aspartate => L-Asparagine. ATP + L-Aspartate + L-Glutamine + H2O <=> AMP + Diphosphate + L-Asparagine + L-Glutamate (R00578, EC 6.3.5.4). Catalysed by asparagine synthase (glutamine-hydrolysing): XC_2806, XC_2848.
L-Glutamate => L-Glutamine. ATP + L-Glutamate + Ammonia <=> ADP + Orthophosphate + L-Glutamine (R00253, EC 6.3.1.2). Catalysed by glutamine synthetase: XC_0194, XC_1768, XC_1770.
L-Glutamine => L-Glutamate. 2 L-Glutamate + NADP+ <=> L-Glutamine + 2-Oxoglutarate + NADPH + H+ (R00114, EC 1.4.1.13). Catalysed by glutamate synthase (NADPH) large chain: XC_0032; glutamate synthase (NADPH) small chain: XC_0031.
L-Threonine <=> Glycine. L-Threonine <=> Glycine + Acetaldehyde (R00751, EC 4.1.2.48). Catalysed by threonine aldolase: XC_0474.
Glycine <=> L-Serine. 5,10-Methylenetetrahydrofolate + Glycine + H2O <=> Tetrahydrofolate + L-Serine (R00945, EC 2.1.2.1). Catalysed by glycine hydroxymethyltransferase: XC_3544.
L-Serine => Pyruvate. L-Serine <=> Pyruvate + Ammonia (R00220, EC 4.3.1.17, 4.3.1.19). Catalysed by L-serine dehydratase: XC_1255; threonine dehydratase: XC_0391, XC_0838.
2-Oxoglutarate <=> L-Glutamate. L-Alanine + 2-Oxoglutarate <=> Pyruvate + L-Glutamate (R00258, EC 2.6.1.2). Catalysed by alanine-synthesizing transaminase: XC_0800.
(S)-1-Pyrroline-5-carboxylate => L-Proline. L-Proline + NAD+ <=> (S)-1-Pyrroline-5-carboxylate + NADH + H+ (R01248, EC 1.5.1.2). Catalysed by pyrroline-5-carboxylate reductase: XC_1356.
O-Phospho-L-serine => L-Cysteine. O-Phospho-L-serine + Hydrogen sulfide <=> L-Cysteine + Orthophosphate (R07274, EC 2.5.1.47). Catalysed by cysteine synthase: XC_0982, XC_3655.
L-Phenylalanine => L-Tyrosine. Tetrahydrobiopterin + L-Phenylalanine + Oxygen <=> Dihydrobiopterin + L-Tyrosine + H2O (R01795, EC 1.14.16.1). Catalysed by phenylalanine-4-hydroxylase: XC_0165.
L-Histidinol => L-Histidine. L-Histidinol + 2 NAD+ + H2O <=> L-Histidine + 2 NADH + 2 H+ (R01158, EC 1.1.1.23). Catalysed by histidinol dehydrogenase: XC_2380.
L-Leucine <=> 4-Methyl-2-oxopentanoate. L-Leucine + 2-Oxoglutarate <=> 4-Methyl-2-oxopentanoate + L-Glutamate (R01090, EC 2.6.1.42). Catalysed by branched-chain amino acid aminotransferase: XC_3380.

## Modules complete in this genome
Valine/isoleucine biosynthesis, pyruvate => valine / 2-oxobutanoate => isoleucine (M00019)
Shikimate pathway, phosphoenolpyruvate + erythrose-4P => chorismate (M00022)
Tryptophan biosynthesis, chorismate => tryptophan (M00023)
Phenylalanine biosynthesis, chorismate => phenylpyruvate => phenylalanine (M00024)
Tyrosine biosynthesis, chorismate => HPP => tyrosine (M00025)
Histidine biosynthesis, PRPP => histidine (M00026)
Ornithine biosynthesis, glutamate => ornithine (M00028)
Cysteine biosynthesis, homocysteine + serine => cysteine (M00338)
Citrate cycle, first carbon oxidation, oxaloacetate => 2-oxoglutarate (M00010)
Glycolysis, core module involving three-carbon compounds (M00002)
PRPP biosynthesis, ribose-5P => PRPP (M00005)
Pentose phosphate pathway, non-oxidative phase, fructose-6P => ribose-5P (M00007)
Proline biosynthesis, glutamate => proline (M00015)
Lysine biosynthesis, succinyl-DAP pathway, aspartate => lysine (M00016)
Threonine biosynthesis, aspartate => homoserine => threonine (M00018)
Isoleucine biosynthesis, threonine => 2-oxobutanoate => isoleucine (M00570)
Leucine biosynthesis, 2-oxoisovalerate => 2-oxoisocaproate (M00432)
Arginine biosynthesis, glutamate => acetylcitrulline => arginine (M00845)
